NADH to cytochrome bo oxidase electron transfer I in Isoalcanivorax pacificus
Subsystem of Alcanivorax-pacificus (paromita98/RECONSTRUCTION-OF-GENOME-SCALE-METABOLIC-MODEL), a genome-scale metabolic model of Isoalcanivorax pacificus. It holds 13 reactions and 8 genes.

reaction | equation | compartment | EC | gene rule | PMID
rxn05747_c0: quinone reductase | H+ + NADH + Menaquinone 7 => NAD + mql7 | cytosol | 7.1.1.2, 1.6.5.3 | NZ_CP004387_1_2672573_2674123 or NZ_CP004387_1_3885509_3886102 | -
rxn06108_c0: NADH:ubiquinone oxidoreductase | H+ + NADH + Q => NAD + QH2 | cytosol | 7.1.1.2, 1.6.5.3 | (NZ_CP004387_1_2237000_2235786 and NZ_CP004387_1_2237654_2237043 and NZ_CP004387_1_2238341_2237721 and NZ_CP004387_1_2239140_2238376 and NZ_CP004387_1_2240390_2239161 and NZ_CP004387_1_2241739_2240396) or NZ_CP004387_1_2672573_2674123 | -
rxn08972_c0: NADH dehydrogenase (ubiquinone-8 & 3 protons) (periplasm) | 5 H+ [cytosol] + NADH [cytosol] + Ubiquinone-8 [cytosol] <=> NAD [cytosol] + 4 H+ [extracellular space] + Ubiquinol-8 [cytosol] | several | 7.1.1.2, 1.6.5.3 | NZ_CP004387_1_2672573_2674123 | -
rxn08975_c0: dihydronicotinamide adenine dinucleotide-coenzyme Q reductase | H+ + NADH + Ubiquinone-8 => NAD + Ubiquinol-8 | cytosol | 7.1.1.2, 1.6.5.3 | NZ_CP004387_1_2672573_2674123 | -
rxn09523_c0: Complex I dehydrogenase | H+ + NADH + Ubiquinone-6 => NAD + Ubiquinol-6 | cytosol | 7.1.1.2, 1.6.5.3 | NZ_CP004387_1_2672573_2674123 | -
rxn13727_c0: NADH dehydrogenase (menaquinone-7 & 4 protons) | 5 H+ [cytosol] + NADH [cytosol] + Menaquinone 7 [cytosol] => NAD [cytosol] + 4 H+ [extracellular space] + mql7 [cytosol] | several | 7.1.1.2, 1.6.5.3 | NZ_CP004387_1_2672573_2674123 | -
rxn13729_c0: NADH dehydrogenase (methylmenaquinone-7 & 4 protons) | 5 H+ [cytosol] + NADH [cytosol] + methylmenaquinone 7 [cytosol] <=> NAD [cytosol] + 4 H+ [extracellular space] + methymenaquinol 7 [cytosol] | several | 7.1.1.2, 1.6.5.3 | NZ_CP004387_1_2672573_2674123 | -
rxn08971_c0: NADH dehydrogenase (menaquinone-8 & 0 protons) | H+ + NADH + Menaquinone 8 => NAD + Menaquinol 8 | cytosol | 7.1.1.2, 1.6.5.3 | NZ_CP004387_1_2672573_2674123 | -
rxn08973_c0: NADH dehydrogenase (menaquinone-8 & 3 protons) (periplasm) | NAD [cytosol] + 3 H+ [extracellular space] + Menaquinol 8 [cytosol] => 4 H+ [cytosol] + NADH [cytosol] + Menaquinone 8 [cytosol] | several | 7.1.1.2, 1.6.5.3 | NZ_CP004387_1_2672573_2674123 | -
rxn10123_c0: NADH dehydrogenase (menaquinone-8 & 2 protons) | 3 H+ [cytosol] + NADH [cytosol] + Menaquinone 8 [cytosol] => NAD [cytosol] + 2 H+ [extracellular space] + Menaquinol 8 [cytosol] | several | 7.1.1.2, 1.6.5.3 | NZ_CP004387_1_2672573_2674123 | -
rxn08974_c0: NADH dehydrogenase (demethylmenaquinone-8 & 3 protons) (periplasm) | NAD [cytosol] + 3 H+ [extracellular space] + 2-Demethylmenaquinol 8 [cytosol] => 4 H+ [cytosol] + NADH [cytosol] + 2-Demethylmenaquinone 8 [cytosol] | several | 7.1.1.2, 1.6.5.3 | NZ_CP004387_1_2672573_2674123 | -
rxn08976_c0: quinone reductase | H+ + NADH + 2-Demethylmenaquinone 8 => NAD + 2-Demethylmenaquinol 8 | cytosol | 7.1.1.2, 1.6.5.3 | NZ_CP004387_1_2672573_2674123 or NZ_CP004387_1_3885509_3886102 | -
rxn10124_c0: NADH dehydrogenase (demethylmenaquinone-8 & 2.8 protons) | 3.8 H+ [cytosol] + NADH [cytosol] + 2-Demethylmenaquinone 8 [cytosol] => NAD [cytosol] + 2.8 H+ [extracellular space] + 2-Demethylmenaquinol 8 [cytosol] | several | 7.1.1.2, 1.6.5.3 | NZ_CP004387_1_2672573_2674123 | -